Path2Models BMID000000141344: Glycerolipid metabolism
Organism: Thermobaculum terrenum (strain ATCC BAA-798 / YNP1)
10 reactions and 19 genes.
The model assigns no subsystems; reactions are grouped by the KEGG pathway of their KEGG reaction, so a group may be only a fragment of its pathway. Arrows are two-way because the pipeline did not curate directions.

- a 1,2-diacylglycerol-3-phosphate + CoA <=> 1-acyl-sn-glycerol 3-phosphate + acyl-CoA in the intracellular. acyl-CoA:1-acyl-sn-glycerol-3-phosphate 2-O-acyltransferase (EC 2.3.1.51), encoded by Tter_0687 or MetaCyc_GHMJ_699_MONOMER.
- CoA + 1-acyl-sn-glycerol 3-phosphate <=> acyl-CoA + sn-glycerol 3-phosphate(2-) in the intracellular. acyl-CoA:sn-glycerol-3-phosphate 1-O-acyltransferase (EC 2.3.1.15), encoded by Tter_0052 or Tter_1757 or MetaCyc_GHMJ_1812_MONOMER.
- H(+) + sn-glycerol 3-phosphate(2-) + ADP <=> ATP + alditol in the intracellular. ATP:glycerol 3-phosphotransferase (EC 2.7.1.30), encoded by Tter_0470 or MetaCyc_GHMJ_478_MONOMER.
- H2O + sn-glycerol 3-phosphate(2-) <=> alditol + phosphate in the intracellular. sn-glycerol-3-phosphate phosphohydrolase (EC 3.1.3.21), encoded by Tter_0470.
- H(+) + NADH(2-) + glycerone <=> NAD(+) + alditol in the intracellular. glycerol:NAD+ 2-oxidoreductase (EC 1.1.1.1, 1.1.1.14, 1.1.1.287, 1.1.1.6, 1.1.99.22), no gene assigned.
- H2O + D-glyceraldehyde + NAD(+) <=> 2 H(+) + NADH(2-) + D-glycerate in the intracellular. D-Glyceraldehyde:NAD+ oxidoreductase (EC 1.2.1.3), encoded by Tter_0212 or Tter_0560.
- H(+) + ADP + glycerone phosphate <=> ATP + glycerone in the intracellular. ATP:glycerone phosphotransferase (EC 2.7.1.29), encoded by Tter_2484 or MetaCyc_GHMJ_2544_MONOMER or MetaCyc_GHMJ_2545_MONOMER.
- 3-[alpha-D-galactosyl-(1->6)-beta-D-galactosyl]-1,2-diacyl-sn-glycerol + H2O <=> D-galactopyranose + 1,2-diacyl-3-beta-D-galactosyl-sn-glycerol in the intracellular. Digalactosyl-diacylglycerol galactohydrolase (EC 3.2.1.22), encoded by Tter_0137 or Tter_0216 or Tter_1959 or Tter_2439 or Tter_2617.
- H(+) + UDP + 1,2-diacyl-3-beta-D-galactosyl-sn-glycerol <=> 1,2-diacyl-sn-glycerol + UDP-alpha-D-galactose in the intracellular. UDPgalactose:1,2-diacylglycerol 3-beta-D-galactosyltransferase (EC 2.4.1.46), encoded by MetaCyc_GHMJ_661_MONOMER.
- H(+) + a 1,2-diacylglycerol-3-phosphate + ADP <=> ATP + 1,2-diacyl-sn-glycerol in the intracellular. ATP:1,2-diacylglycerol 3-phosphotransferase (EC 2.7.1.107), encoded by MetaCyc_GHMJ_1867_MONOMER.

Genes: Tter_0687, MetaCyc_GHMJ_699_MONOMER, Tter_0052, Tter_1757, MetaCyc_GHMJ_1812_MONOMER, Tter_2484, MetaCyc_GHMJ_2544_MONOMER, MetaCyc_GHMJ_2545_MONOMER, Tter_0470, MetaCyc_GHMJ_478_MONOMER, Tter_0212, Tter_0560, Tter_0137, Tter_0216, Tter_1959, Tter_2439, Tter_2617, MetaCyc_GHMJ_1867_MONOMER, MetaCyc_GHMJ_661_MONOMER